One subsystem of Gut microbiome atlas model msp_0179, a genome-scale metabolic model of Coprococcus eutactus 1 (metagenomic species pangenome msp_0179): 4 reactions.
The model file names no subsystems; reactions are grouped by the subsystem or pathway that their identifiers have in BiGG, VMH, KEGG or MetaCyc, so a group may be only a fragment of its pathway.

- H2O + 14,15-EET -> 14,15-DHET in the cytosol. 14,15-EET hydrolase (EC 3.3.2.10), no gene assigned.
- H2O + 11,12-EET -> 11,12-DHET in the cytosol. 11,12-EET hydrolase (EC 3.3.2.10), no gene assigned.
- H2O + 8,9-EET -> 8,9-DHET in the cytosol. 8,9-EET hydrolase (EC 3.3.2.10), no gene assigned.
- H2O + 5,6-EET -> 5,6-DHET in the cytosol. 5,6-EET hydrolase (EC 3.3.2.10), no gene assigned.

Subsystem: Arachidonic acid metabolism